One subsystem of ZS_bin_11_pep (JianfengLiu1/Biohydrogen_GEMs_iMeta), a genome-scale metabolic model of an organism or community that the file does not name: 3 reactions and 1 gene.
The model file names no subsystems; reactions are grouped by the subsystem or pathway that their identifiers have in BiGG, VMH, KEGG or MetaCyc, so a group may be only a fragment of its pathway.

1. Oxidative decarboxylation of acetolacate chemical
   (S)-2-Acetolactate + H+ + 0.5 O2 -> CO2 + Diacetyl + H2O  (cytosol)

2. Pyruvate,phosphate dikinase., EC 2.7.9.1
   ATP + Phosphate + Pyruvate -> AMP + H+ + Phosphoenolpyruvate + Diphosphate  (cytosol)
   Genes: ZS_bin_11_GM000245

3. Vinylacetyl-CoA Delta-isomerase, EC 5.3.3.3
   Vinylacetyl-CoA <-> Crotonoyl-CoA  (cytosol)

Subsystem: Central Metabolism